AGORA2 Eubacterium rectale ERR1203958: Sulfur metabolism
Organism: Eubacterium rectale ERR1203958
3 reactions and 6 genes.

reaction | equation | compartment | EC | gene rule | PMID
AMP,sulfite:(FAD) oxidoreductase | AMP + FAD + 2 H+ + Sulfite <=> 5-adenylyl sulfate(2-) + FADH2 | cytosol | 1.8.99.2 | ERR1203958.contigs.RAST.CDS.642 and ERR1203958.contigs.RAST.CDS.641 | -
Sulfate adenyltransferase | ATP + GTP + H2O + sulfate => 5-adenylyl sulfate(2-) + GDP + phosphate + Diphosphate | cytosol | 2.7.7.4 | ERR1203958.contigs.RAST.CDS.644 and ERR1203958.contigs.RAST.CDS.643 | -
Thioredoxin reductase (EC 1.8.1.9) | H+ + NADPH + Oxidized thioredoxin <=> NADP+ + Reduced thioredoxin | cytosol | 1.8.1.9 | ERR1203958.contigs.RAST.CDS.1076 or ERR1203958.contigs.RAST.CDS.2623 | -